AGORA2 Shigella sonnei 4822 66: Vitamin B6 metabolism
Organism: Shigella sonnei 4822 66
13 reactions and 14 genes.

1. Erythrose 4-phosphate dehydrogenase (E4PD), EC 1.2.1.72
   D-Erythrose 4-phosphate + H2O + NAD+ ⇌ 4-Phospho-D-erythronate + 2 H+ + NADH  (cytosol)
   Genes: 766164.3.1445.peg or 766164.3.1446.peg or 766164.3.1829.peg

2. Erythronate 4-phosphate (4per) dehydrogenase (PERD), EC 1.1.1.290
   4-Phospho-D-erythronate + NAD+ ⇌ H+ + NADH + 2-Oxo-3-hydroxy-4-phosphobutanoate  (cytosol)
   Genes: 766164.3.2412_3.peg

3. O-Phospho-4-hydroxy-L-threonine:2-oxoglutarate aminotransferase (OHPBAT), EC 2.6.1.52
   L-glutamate + 2-Oxo-3-hydroxy-4-phosphobutanoate ⇌ 2-Oxoglutarate + O-Phospho-4-hydroxy-L-threonine  (cytosol)
   Genes: 766164.3.1009.peg

4. 4-Hydroxy-L-threonine synthase (4HTHRS), EC 4.2.3.1
   H2O + O-Phospho-4-hydroxy-L-threonine → 4-Hydroxy-L-threonine + phosphate  (cytosol)
   Genes: BD96_RS00185

5. NAD-dependent threonine 4-phosphate dehydrogenase (PHTHRDH), EC 1.1.1.262
   NAD+ + O-Phospho-4-hydroxy-L-threonine ⇌ 2-Amino-3-oxo-4-phosphonooxybutyrate + H+ + NADH  (cytosol)
   Genes: 766164.3.46_6.peg

6. pyridoxine 5-phosphate synthase (PDX5PSYN), EC 2.6.99.2
   3-Amino-2-oxopropyl phosphate + 1-deoxy-D-xylulose 5-phosphate → 2 H2O + H+ + Pyridoxine 5-phosphate + phosphate  (cytosol)
   Genes: 766164.3.2773.peg

7. Pyridoxine 5-Phosphate Oxidase (PDX5PO), EC 1.4.3.5
   O2 + Pyridoxine 5-phosphate → Hydrogen peroxide + Pyridoxal 5-phosphate  (cytosol)
   Genes: 766164.3.1587.peg

8. pyridoxine 5-phosphate oxidase (anaerboic (PDX5PO2), EC 1.4.3.5
   NAD+ + Pyridoxine 5-phosphate → H+ + NADH + Pyridoxal 5-phosphate  (cytosol)

9. Pyridoxine biosynthesis glutamine amidotransferase (PLPS), EC 2.4.2.-
   Glyceraldehyde 3-phosphate + L-glutamine + D-ribulose 5-phosphate(2-) → L-glutamate + 3 H2O + H+ + phosphate + Pyridoxal 5-phosphate  (cytosol)

10. Pyridoxamine Kinase (PYDAMK), EC 2.7.1.35
   ATP + Pyridoxamine → ADP + H+ + Pyridoxamine 5-phosphate  (cytosol)
   Genes: BD96_RS10005 or BD96_RS13995

11. Pyridoxamine 5-Phosphate Oxidase (PYAM5POr), EC 1.4.3.5
   H2O + O2 + Pyridoxamine 5-phosphate → Hydrogen peroxide + Ammonium + Pyridoxal 5-phosphate  (cytosol)
   Genes: BD96_RS14005

12. Pyridoxal Kinase (PYDXK), EC 2.7.1.35
   ATP + Pyridoxal → ADP + H+ + Pyridoxal 5-phosphate  (cytosol)
   Genes: 766164.3.1589_11.peg or 766164.3.2550_11.peg

13. Pyridoxine Kinase (PYDXNK), EC 2.7.1.35
   ATP + Pyridoxine → ADP + H+ + Pyridoxine 5-phosphate  (cytosol)
   Genes: BD96_RS10005 or BD96_RS13995